One subsystem of filtered-Reactions.tbl (DriesClose/Validation-PaRMMoSaHN), a genome-scale metabolic model of an organism or community that the file does not name: 35 reactions and 13 genes.

1. Ethanol:NAD+ oxidoreductase, EC 1.1.1.1
   NAD + Ethanol <=> H+ + NADH + Acetaldehyde  (cytosol)
   Genes: BPNJPA_00800
   KEGG R00754; MetaNetX MNXR95725

2. Glycerol:NAD+ oxidoreductase, EC 1.1.1.1
   NAD + Glycerol <=> H+ + NADH + D-Glyceraldehyde  (cytosol)
   Genes: BPNJPA_00280 or BPNJPA_00800 or BPNJPA_09320 or BPNJPA_12300
   KEGG R01036; MetaNetX MNXR95709

3. Retinol:NAD+ oxidoreductase, EC 1.1.1.1
   NAD + Retinol <=> H+ + NADH + Retinal  (cytosol)
   Genes: BPNJPA_00800
   KEGG R02124; MetaNetX MNXR103439

4. Propane-1,3-diol:NAD+ 1-oxidoreductase, EC 1.1.1.1
   H+ + NADH + Propanal <=> NAD + Optal  (cytosol)
   Genes: BPNJPA_00800 or BPNJPA_01710 or BPNJPA_01715 or BPNJPA_07535 or BPNJPA_14555
   KEGG R02377; MetaNetX MNXR95727

5. Phenylethylalcohol:NAD+ oxidoreductase, EC 1.1.1.1
   NAD + 2-phenylethanol <=> H+ + NADH + alpha-Tolualdehyde  (cytosol)
   Genes: BPNJPA_00800
   KEGG R02611; MetaNetX MNXR95722

6. 4-Hydroxyphenylethanol:NAD+ oxidoreductase, EC 1.1.1.1
   NAD + Tyrosol <=> H+ + NADH + 4-Hydroxyphenylacetaldehyde  (cytosol)
   Genes: BPNJPA_00800
   KEGG R04304; MetaNetX MNXR108795

7. rxn03282, EC 1.1.1.1
   NAD + 5beta-Cholestane-3alpha,7alpha,26-triol <=> H+ + NADH + 3alpha,7alpha-Dihydroxy-5beta-cholestan-26-al  (cytosol)
   Genes: BPNJPA_00800
   KEGG R04805; MetaNetX MNXR109129

8. 3,4-Dihydroxyphenylethyleneglycol:NAD+ oxidoreductase, EC 1.1.1.1
   NAD + 3,4-Dihydroxyphenylethyleneglycol <=> H+ + NADH + 3,4-Dihydroxymandelaldehyde  (cytosol)
   Genes: BPNJPA_00800
   KEGG R04880; MetaNetX MNXR94833

9. 3-Methylbutanol:NAD(P) oxidoreductase, EC 1.1.1.1
   NAD + Isoamyl alcohol <=> H+ + NADH + 3-Methylbutanal  (cytosol)
   Genes: BPNJPA_00800
   MetaNetX MNXR95720

10. 1-hydroxymethylnaphthalene:NAD+ oxidoreductase, EC 1.1.1.1
   NAD + 1-Naphthalenemethanol <=> H+ + NADH + 1-Naphthaldehyde  (cytosol)
   Genes: BPNJPA_00800
   KEGG R06917; MetaNetX MNXR110642

11. (2-naphthyl)methanol:NAD+ oxidoreductase, EC 1.1.1.1
   NAD + (2-Naphthyl)methanol <=> H+ + NADH + 2-Naphthaldehyde  (cytosol)
   Genes: BPNJPA_00800
   KEGG R06927; MetaNetX MNXR110652

12. Trichloroethanol:NAD+ oxidoreductase, EC 1.1.1.1
   H+ + NADH + Chloral hydrate => H2O + NAD + Trichloroethanol  (cytosol)
   Genes: BPNJPA_00800
   KEGG R07105; MetaNetX MNXR110813

13. alcophosphamide:NAD+ oxidoreductase, EC 1.1.1.1
   H+ + NADH + Aldophosphamide <=> NAD + Alcophosphamide  (cytosol)
   Genes: BPNJPA_00800
   KEGG R08281; MetaNetX MNXR111836

14. 2-phenyl-1,3-propanediol monocarbamate:NAD+ oxidoreductase, EC 1.1.1.1
   NAD + 2-Phenyl-1,3-propanediol monocarbamate <=> H+ + NADH + 3-Carbamoyl-2-phenylpropionaldehyde  (cytosol)
   Genes: BPNJPA_00800
   KEGG R08306; MetaNetX MNXR111858

15. 4-hydroxy-5-phenyltetrahydro-1,3-oxazin-2-one:NAD+ oxidoreductase, EC 1.1.1.1
   NAD + 4-Hydroxy-5-phenyltetrahydro-1,3-oxazin-2-one <=> H+ + NADH + 5-Phenyl-1,3-oxazinane-2,4-dione  (cytosol)
   Genes: BPNJPA_00800
   KEGG R08310; MetaNetX MNXR111862

16. trans-3-Chloro-2-propene-1-ol:NAD+ oxidoreductase, EC 1.1.1.1
   NAD + trans-3-Chloro-2-propene-1-ol <=> H+ + NADH + 3-Chloroallyl aldehyde  (cytosol)
   Genes: BPNJPA_00800
   KEGG R05233; MetaNetX MNXR109409

17. cis-3-Chloro-2-propene-1-ol:NAD+ oxidoreductase, EC 1.1.1.1
   NAD + cis-3-Chloro-2-propene-1-ol <=> H+ + NADH + cis-3-Chloroallyl aldehyde  (cytosol)
   Genes: BPNJPA_00800
   KEGG R05234; MetaNetX MNXR109410

18. (R)-2,3-Dihydroxy-3-methylbutanoate:NADP+ oxidoreductase (isomerizing), EC 1.1.1.86, 1.1.1.89
   NADP + (2R)-2,3-dihydroxy-3-methylbutanoate <=> H+ + NADPH + (2S)-2-hydroxy-2-methyl-3-oxobutanoate  (cytosol)
   Genes: BPNJPA_06410

19. (S)-2-Acetolactate pyruvate-lyase (carboxylating), EC 2.2.1.6, 4.1.3.18
   TPP + (2S)-2-hydroxy-2-methyl-3-oxobutanoate <=> Pyruvate + 2-Hydroxyethyl-ThPP  (cytosol)
   Genes: BPNJPA_04755 or BPNJPA_09125

20. pyruvate:pyruvate acetaldehydetransferase (decarboxylating), EC 2.2.1.6, 4.1.3.18
   2 Pyruvate + H+ => CO2 + ALCTT  (cytosol)
   Genes: BPNJPA_04755 or BPNJPA_09125
   KEGG R00006; MetaNetX MNXR106335

21. 2-Acetolactate pyruvate-lyase (carboxylating), EC 2.2.1.6, 4.1.3.18
   ALCTT + TPP <=> Pyruvate + 2-Hydroxyethyl-ThPP  (cytosol)
   Genes: BPNJPA_04755 or BPNJPA_09125
   KEGG R03050; MetaNetX MNXR107912

22. pyruvate:thiamin diphosphate acetaldehydetransferase (decarboxylating), EC 2.2.1.6, 4.1.3.18
   Pyruvate + H+ + TPP => CO2 + 2-Hydroxyethyl-ThPP  (cytosol)
   Genes: BPNJPA_04755 or BPNJPA_09125
   KEGG R00014; MetaNetX MNXR102428

23. (S)-2-Aceto-2-hydroxybutanoate pyruvate-lyase (carboxylating), EC 2.2.1.6, 4.1.3.18
   2-Hydroxyethyl-ThPP + 2-Oxobutyrate <=> TPP + 2-Aceto-2-hydroxybutanoate  (cytosol)
   Genes: BPNJPA_04755 or BPNJPA_09125

24. (S)-2-Aceto-2-hydroxybutanoate:NADP+ oxidoreductase (isomerizing), EC 1.1.1.86, 1.1.1.89
   2-Aceto-2-hydroxybutanoate <=> (R)-3-Hydroxy-3-methyl-2-oxopentanoate  (cytosol)
   Genes: BPNJPA_06410

25. (R)-2,3-Dihydroxy-3-methylpentanoate:NADP+ oxidoreductase (isomerizing), EC 1.1.1.86, 1.1.1.89
   NADP + 2,3-Dihydroxy-3-methylvalerate <=> H+ + NADPH + (R)-3-Hydroxy-3-methyl-2-oxopentanoate  (cytosol)
   Genes: BPNJPA_06410

26. ketol-acid reductoisomerase (2-Acetolactate), EC 1.1.1.86, 1.1.1.89
   H+ + NADPH + 2-Aceto-2-hydroxybutanoate <=> NADP + 2,3-Dihydroxy-3-methylvalerate  (cytosol)
   Genes: BPNJPA_06410

27. (R)-2,3-Dihydroxy-3-methylpentanoate hydro-lyase, EC 4.2.1.9
   2,3-Dihydroxy-3-methylvalerate => H2O + 3MOP  (cytosol)
   Genes: BPNJPA_06200 or BPNJPA_09130

28. dihydroxy-acid dehydratase (2,3-dihydroxy-3-methylpentanoate), EC 4.2.1.9
   2,3-Dihydroxy-3-methylvalerate => H2O + (R)-2-Oxo-3-methylpentanoate  (cytosol)
   Genes: BPNJPA_06200 or BPNJPA_09130

29. pyruvate:2-oxobutanoate acetaldehydetransferase (decarboxylating), EC 2.2.1.6, 4.1.3.18
   Pyruvate + H+ + 2-Oxobutyrate => CO2 + 2-Aceto-2-hydroxybutanoate  (cytosol)
   Genes: BPNJPA_04755 or BPNJPA_09125

30. pyruvate:pyruvate acetaldehydetransferase (decarboxylating), EC 2.2.1.6, 4.1.3.18
   2 Pyruvate + H+ => CO2 + (2S)-2-hydroxy-2-methyl-3-oxobutanoate  (cytosol)
   Genes: BPNJPA_04755 or BPNJPA_09125

31. (S)-2-Acetolactate methylmutase, EC 1.1.1.86, 1.1.1.89
   (2S)-2-hydroxy-2-methyl-3-oxobutanoate <=> 2-Oxo-3-hydroxyisovalerate  (cytosol)
   Genes: BPNJPA_06410

32. (R)-2,3-Dihydroxy-3-methylbutanoate:NADP+ oxidoreductase (isomerizing), EC 1.1.1.86, 1.1.1.89
   NADP + 2,3-Dihydroxy-isovalerate <=> H+ + NADPH + 2-Oxo-3-hydroxyisovalerate  (cytosol)
   Genes: BPNJPA_06410

33. 2,3-Dihydroxy-3-methylbutanoate:NADP+ oxidoreductase (isomerizing), EC 1.1.1.86, 1.1.1.89
   ALCTT + H+ + NADPH => NADP + 2,3-Dihydroxy-isovalerate  (cytosol)
   Genes: BPNJPA_06410
   KEGG R03051; MetaNetX MNXR107913

34. 2,3-Dihydroxy-3-methylbutanoate hydro-lyase, EC 4.2.1.9
   2,3-Dihydroxy-isovalerate => H2O + 3-Methyl-2-oxobutanoate  (cytosol)
   Genes: BPNJPA_06200 or BPNJPA_09130
   KEGG R01209; MetaNetX MNXR106867

35. (R)-2,3-Dihydroxy-3-methylbutanoate hydro-lyase, EC 4.2.1.9
   (2R)-2,3-dihydroxy-3-methylbutanoate => H2O + 3-Methyl-2-oxobutanoate  (cytosol)
   Genes: BPNJPA_06200 or BPNJPA_09130

Genes: BPNJPA_04755, BPNJPA_09125, BPNJPA_00800, BPNJPA_00280, BPNJPA_09320, BPNJPA_12300, BPNJPA_06200, BPNJPA_09130, BPNJPA_01710, BPNJPA_01715, BPNJPA_07535, BPNJPA_14555, BPNJPA_06410

Subsystem: pyruvate fermentation to isobutanol (engineered)